AGORA2 Anaerotruncus nov ERR2221396: Vitamin B6 metabolism
Organism: Anaerotruncus nov ERR2221396
8 reactions and 6 genes.

1. Erythrose 4-phosphate dehydrogenase (E4PD), EC 1.2.1.72
   D-Erythrose 4-phosphate + H2O + NAD+ <-> 4-Phospho-D-erythronate + 2 H+ + NADH  (cytosol)
   Genes: ERR2221396.contigs.RAST.CDS.3334

2. Pyridoxine biosynthesis glutamine amidotransferase (PLPS), EC 2.4.2.-
   Glyceraldehyde 3-phosphate + L-glutamine + D-ribulose 5-phosphate(2-) -> L-glutamate + 3 H2O + H+ + phosphate + Pyridoxal 5-phosphate  (cytosol)

3. O-Phospho-4-hydroxy-L-threonine:2-oxoglutarate aminotransferase (OHPBAT), EC 2.6.1.52
   L-glutamate + 2-Oxo-3-hydroxy-4-phosphobutanoate <-> 2-Oxoglutarate + O-Phospho-4-hydroxy-L-threonine  (cytosol)
   Genes: ERR2221396.contigs.RAST.CDS.563

4. 4-Hydroxy-L-threonine synthase (4HTHRS), EC 4.2.3.1
   H2O + O-Phospho-4-hydroxy-L-threonine -> 4-Hydroxy-L-threonine + phosphate  (cytosol)
   Genes: ERR2221396.contigs.RAST.CDS.2533

5. NAD-dependent threonine 4-phosphate dehydrogenase (PHTHRDH), EC 1.1.1.262
   NAD+ + O-Phospho-4-hydroxy-L-threonine <-> 2-Amino-3-oxo-4-phosphonooxybutyrate + H+ + NADH  (cytosol)
   Genes: ERR2221396.contigs.RAST.CDS.1805

6. Pyridoxamine Kinase (PYDAMK), EC 2.7.1.35
   ATP + Pyridoxamine -> ADP + H+ + Pyridoxamine 5-phosphate  (cytosol)
   Genes: ERR2221396.contigs.RAST.CDS.867 or ERR2221396.contigs.RAST.CDS.2507

7. Pyridoxal Kinase (PYDXK), EC 2.7.1.35
   ATP + Pyridoxal -> ADP + H+ + Pyridoxal 5-phosphate  (cytosol)
   Genes: ERR2221396.contigs.RAST.CDS.2507 or ERR2221396.contigs.RAST.CDS.867

8. Pyridoxine Kinase (PYDXNK), EC 2.7.1.35
   ATP + Pyridoxine -> ADP + H+ + Pyridoxine 5-phosphate  (cytosol)
   Genes: ERR2221396.contigs.RAST.CDS.867 or ERR2221396.contigs.RAST.CDS.2507